One subsystem of Shigella_3 (cgj-tang/MAMBO_MCMC_run), a genome-scale metabolic model of Shigella sonnei Ss046: 3 reactions and 7 genes.
The model file names no subsystems; reactions are grouped by the subsystem or pathway that their identifiers have in BiGG, VMH, KEGG or MetaCyc, so a group may be only a fragment of its pathway.

1. trans-3-Chloro-2-propene-1-ol:NAD+ oxidoreductase, EC 1.1.1.1
   NAD + trans-3-Chloro-2-propene-1-ol <-> NADH + H+ + 3-Chloroallyl aldehyde  (cytosol_0)
   Genes: (fig|300269.12.peg.2349) or (fig|300269.12.peg.1973) or (fig|300269.12.peg.4808) or (fig|300269.12.peg.352) or (fig|300269.12.peg.5281)

2. cis-3-Chloro-2-propene-1-ol:NAD+ oxidoreductase, EC 1.1.1.1
   NAD + cis-3-Chloro-2-propene-1-ol <-> NADH + H+ + cis-3-Chloroallyl aldehyde  (cytosol_0)
   Genes: (fig|300269.12.peg.4808) or (fig|300269.12.peg.2349) or (fig|300269.12.peg.1973) or (fig|300269.12.peg.352) or (fig|300269.12.peg.5281)

3. dichloromethane chloride lyase adding H2O chloride hydrolysing formaldehyde forming, EC 4.5.1.3
   H2O + Dichloromethane <-> Formaldehyde + 2 H+ + 2 Cl-  (cytosol_0)
   Genes: (fig|300269.12.peg.4719) or (fig|300269.12.peg.3791)

Subsystem: Chloroalkane and chloroalkene degradation